# Cationic antimicrobial peptide (CAMP) resistance - Achromobacter sp. E1
KEGG pathway achm01503
Organism: Achromobacter sp. E1 (Prokaryotes > Bacteria > Betaproteobacteria > Achromobacter)
The steps and any description are KEGG's general ones. This genome's genes are matched to them by orthology.
Only part of this genome's gene assignments is listed here.
Class: Human Diseases > Drug resistance: antimicrobial

Interactions and regulation (reference wiring, genes placed by orthology)
  Key: -> activation, -| inhibition, => induced expression, =| repressed expression, --- binding, -+- dissociation, ..> indirect effect, -/- lost interaction, ... state change.
  lpxA -> KDO2-lipid A
  V6V88_06990 [dltC] --- D-Alanine

Genes
  lpxA (V6V88_11540): UDP-N-acetylglucosamine acyltransferase [K00677; EC 2.3.1.129]
  pagP (V6V88_03555): lipid IVA palmitoyltransferase [K12973; EC 2.3.1.251]
  V6V88_06990: acyl carrier protein [K14188; EC 6.1.1.13]
